EMBL GEMs Senegalimassilia anaerobia JC110 type strain JC110: Glyoxylate Metabolism
Organism: Senegalimassilia anaerobia JC110 type strain JC110
3 reactions and 1 gene.
The model file names no subsystems; reactions are grouped by the subsystem or pathway that their identifiers have in BiGG, VMH, KEGG or MetaCyc, so a group may be only a fragment of its pathway.

1. Glycerate kinase (GLYCK), EC 2.7.1.31
   ATP + (R)-Glycerate => 3-Phospho-D-glycerate + ADP + H+  (cytosol)

2. Glycolate dehydrogenase (NAD) (GLYCLTDx), EC 1.1.1.79
   Glyoxylate + H+ + NADH => Glycolate + NAD+  (cytosol)
   Genes: WP_052297929.1

3. Glycolate dehydrogenase (NADP) (GLYCLTDy), EC 1.1.1.79
   Glyoxylate + H+ + NADPH => Glycolate + NADP+  (cytosol)
   Genes: WP_052297929.1